Pyruvate metabolism in Methanolobus psychrophilus R15
Subsystem of Path2Models BMID000000142294, a genome-scale metabolic model of Methanolobus psychrophilus R15. It holds 22 reactions and 25 genes.
The model assigns no subsystems; reactions are grouped by the KEGG pathway of their KEGG reaction, so a group may be only a fragment of its pathway. Arrows are two-way because the pipeline did not curate directions.

1. (S)-malate hydro-lyase (fumarate-forming) (MNXR2338_i), EC 4.2.1.2
   H2O + fumarate(2-) <-> (S)-malate  (intracellular)
   Genes: Mpsy_0837 or Mpsy_0838

2. (S)-malate:NAD+ oxidoreductase (MNXR3464_i), EC 1.1.1.299, 1.1.1.37, 1.1.1.38
   H(+) + NADH(2-) + oxaloacetate <-> NAD(+) + (S)-malate  (intracellular)
   Genes: Mpsy_2157

3. (S)-malate:NADP+ oxidoreductase (MNXR3468_i), EC 1.1.1.299, 1.1.1.82
   H(+) + oxaloacetate + NADPH <-> NADP(+) + (S)-malate  (intracellular)
   Genes: Mpsy_2157

4. enzyme N6-(dihydrolipoyl)lysine:NAD+ oxidoreductase (MNXR60456_i), EC 1.8.1.4
   H(+) + NADH(2-) + Enzyme N6-(lipoyl)lysine <-> dihydrolipoylprotein + NAD(+)  (intracellular)
   Genes: Mpsy_1813 or Mpsy_2769 or Mpsy_2770 or Mpsy_1764 or Mpsy_1765 or Mpsy_1766 or Mpsy_1767

5. acetyl-CoA:enzyme N6-(dihydrolipoyl)lysine S-acetyltransferase (MNXR15075_i), EC 2.3.1.12
   dihydrolipoylprotein + acetyl-CoA(4-) <-> CoA + [Dihydrolipoyllysine-residue acetyltransferase] S-acetyldihydrolipoyllysine  (intracellular)
   Genes: Mpsy_1813 or Mpsy_1764 or Mpsy_1765 or Mpsy_1766 or Mpsy_1767

6. R03270 (MNXR59470_i), EC 1.2.4.1
   H(+) + [Dihydrolipoyllysine-residue acetyltransferase] S-acetyldihydrolipoyllysine + Thiamine diphosphate <-> 2-Hydroxyethyl-ThPP + Enzyme N6-(lipoyl)lysine  (intracellular)
   Genes: Mpsy_1813 or Mpsy_1764 or Mpsy_1765 or Mpsy_1766 or Mpsy_1767

7. pyruvate:thiamin diphosphate acetaldehydetransferase (decarboxylating) (MNXR59103_i), EC 1.2.4.1, 2.2.1.6, 4.1.1.1
   H(+) + H(+) + pyruvate + Thiamine diphosphate <-> CO(2) + 2-Hydroxyethyl-ThPP  (intracellular)
   Genes: Mpsy_0437 or Mpsy_0754 or Mpsy_0755 or Mpsy_1667 or Mpsy_1813 or Mpsy_1764 or Mpsy_1765 or Mpsy_1766 or Mpsy_1767

8. pyruvate:ferredoxin 2-oxidoreductase (CoA-acetylating) (MNXR56605_i), EC 1.2.7.-, 1.2.7.1
   H(+) + CO(2) + reduced ferredoxin + acetyl-CoA(4-) <-> CoA + oxidized ferredoxin + pyruvate  (intracellular)
   Genes: Mpsy_1764 or Mpsy_1765 or Mpsy_1766 or Mpsy_1767 or Mpsy_1813

9. ATP:pyruvate 2-O-phosphotransferase (MNXR4545_i), EC 2.7.1.40
   pyruvate + ATP <-> H(+) + ADP + phosphoenolpyruvate  (intracellular)
   Genes: Mpsy_1041 or Mpsy_2860 or Mpsy_1544

10. ATP:pyruvate,phosphate phosphotransferase (MNXR4389_i), EC 2.7.9.1
   pyruvate + ATP + phosphate <-> H(+) + diphosphate(3-) + AMP + phosphoenolpyruvate  (intracellular)
   Genes: Mpsy_0888

11. ATP:pyruvate,water phosphotransferase (MNXR4414_i), EC 2.7.9.2
   H2O + pyruvate + ATP <-> 2 H(+) + AMP + phosphoenolpyruvate + phosphate  (intracellular)
   Genes: Mpsy_1544 or Mpsy_1041

12. NTP:pyruvate O2-phosphotransferase (MNXR15015_i), EC 2.7.1.40
   pyruvate + ribonucleoside triphosphate <-> ribonucleoside diphosphate + phosphoenolpyruvate  (intracellular)
   Genes: Mpsy_1041 or Mpsy_1544

13. ATP:acetate adenylyltransferase (MNXR56306_i), EC 6.2.1.1
   H(+) + acetate + ATP <-> diphosphate(3-) + acetyl AMP  (intracellular)
   Genes: Mpsy_0058 or Mpsy_1864

14. acetyl adenylate:CoA acetyltransferase (MNXR56276_i), EC 6.2.1.1
   H(+) + AMP + acetyl-CoA(4-) <-> CoA + acetyl AMP  (intracellular)
   Genes: Mpsy_0058 or Mpsy_1864

15. Pyruvate:carbon-dioxide ligase (ADP-forming) (MNXR4112_i), EC 6.4.1.1
   pyruvate + ATP + bicarbonate <-> H(+) + oxaloacetate + ADP + phosphate  (intracellular)
   Genes: Mpsy_0926

16. oxaloacetate carboxy-lyase (pyruvate-forming) (MNXR3932_i), EC 1.1.1.38, 1.1.1.40, 4.1.1.-, 4.1.1.3
   H(+) + oxaloacetate <-> CO(2) + pyruvate  (intracellular)
   Genes: Mpsy_0926

17. Acetyl-CoA:formate C-acetyltransferase (MNXR4175_i), EC 1.97.1.4, 2.3.1.54
   CoA + pyruvate <-> acetyl-CoA(4-) + formate  (intracellular)
   Genes: Mpsy_1764 or Mpsy_1765 or Mpsy_1766 or Mpsy_1767 or Mpsy_1813

18. Acetyl-CoA:acetyl-CoA C-acetyltransferase (MNXR341_i), EC 2.3.1.16, 2.3.1.9
   CoA + acetoacetyl-CoA(4-) <-> 2 acetyl-CoA(4-)  (intracellular)
   Genes: Mpsy_1639

19. acetyl-CoA:3-methyl-2-oxobutanoate C-acetyltransferase (thioester-hydrolysing, carboxymethyl-forming) (MNXR3135_i), EC 2.3.3.13, 4.1.3.12
   H2O + acetyl-CoA(4-) + 3-methyl-2-oxobutanoate <-> H(+) + CoA + (2S)-2-isopropylmalate(2-)  (intracellular)
   Genes: Mpsy_1811

20. acetyl-CoA:2-oxoglutarate C-acetyltransferase (thioester-hydrolysing, carboxymethyl forming) (MNXR2925_i), EC 2.3.3.14, 4.1.3.21
   H2O + 2-oxoglutarate + acetyl-CoA(4-) <-> H(+) + (2R)-homocitrate + CoA  (intracellular)
   Genes: Mpsy_2899

21. Acetate:CoA ligase (ADP-forming) (MNXR9724_i), EC 6.2.1.13
   CoA + acetate + ATP <-> acetyl-CoA(4-) + ADP + phosphate  (intracellular)
   Genes: Mpsy_0058 or Mpsy_1864

22. Acetyl phosphate phosphohydrolase (MNXR461_i), EC 3.6.1.7
   H2O + acetyl phosphate(2-) <-> H(+) + acetate + phosphate  (intracellular)
   Genes: Mpsy_2383

Genes: Mpsy_1041, Mpsy_2860, Mpsy_1544, Mpsy_1813, Mpsy_2769, Mpsy_2770, Mpsy_1764, Mpsy_1765, Mpsy_1766, Mpsy_1767, Mpsy_0837, Mpsy_0838, Mpsy_2157, Mpsy_0926, Mpsy_1639, Mpsy_1811, Mpsy_2899, Mpsy_0888, Mpsy_0058, Mpsy_1864, Mpsy_2383, Mpsy_0437, Mpsy_0754, Mpsy_0755, Mpsy_1667